Cardiolipin Biosynthesis CL(10:0/15:0/18:0/21:0) (SMP0177874)

Organism: Homo sapiens
Category: Metabolic

Summary
Cardiolipin (CL) is an important component of the inner mitochondrial membrane where it constitutes about 20% of the total lipid composition. It is essential for the optimal function of numerous enzymes that are involved in mitochondrial energy metabolism (Wikipedia). Cardiolipin biosynthesis occurs mainly in the mitochondria, but there also exists an alternative synthesis route for CDP-diacylglycerol that takes place in the endoplasmic reticulum. This second route may supplement this pathway. All membrane-localized enzymes are coloured dark green in the image. First, dihydroxyacetone phosphate (or glycerone phosphate) from glycolysis is used by the cytosolic enzyme glycerol-3-phosphate dehydrogenase [NAD(+)] to synthesize sn-glycerol 3-phosphate. Second, the mitochondrial outer membrane enzyme glycerol-3-phosphate acyltransferase esterifies an acyl-group to the sn-1 position of sn-glycerol 3-phosphate to form 1-acyl-sn-glycerol 3-phosphate (lysophosphatidic acid or LPA). Third, the enzyme 1-acyl-sn-glycerol-3-phosphate acyltransferase converts LPA into phosphatidic acid (PA or 1,2-diacyl-sn-glycerol 3-phosphate) by esterifying an acyl-group to the sn-2 position of the glycerol backbone. PA is then transferred to the inner mitochondrial membrane to continue cardiolipin synthesis. Fourth, magnesium-dependent phosphatidate cytidylyltransferase catalyzes the conversion of PA into CDP-diacylglycerol. Fifth, CDP-diacylglycerol--glycerol-3-phosphate 3-phosphatidyltransferase synthesizes phosphatidylglycerophosphate (PGP). Sixth, phosphatidylglycerophosphatase and protein-tyrosine phosphatase dephosphorylates PGP to form phosphatidylglycerol (PG). Last, cardiolipin synthase catalyzes the synthesis of cardiolipin by transferring a phosphatidyl group from a second CDP-diacylglycerol to PG. It requires a divalent metal cation cofactor.

References
PMID 16678169, PMID 21173190, PMID 22409430, PMID 16460752, PMID 24549054, PMID 7772607, PMID 14702039, PMID 17974005